# Sulfur metabolism - Halomonas sp. NyZ770
KEGG pathway hany00920
Organism: Halomonas sp. NyZ770 (Prokaryotes > Bacteria > other Gammaproteobacteria > Halomonas)
The steps and any description are KEGG's general ones. This genome's genes are matched to them by orthology.
Only part of this genome's gene assignments is listed here.
Class: Metabolism > Energy metabolism

[Reactions]
  Sulfate <=> Adenylyl sulfate. ATP + Sulfate <=> Diphosphate + Adenylyl sulfate (R00529, EC 2.7.7.4). Catalysed by sulfate adenylyltransferase subunit 1: cysN (LG409_06520); sulfate adenylyltransferase subunit 2: cysD (LG409_06515).
  L-Serine => O-Acetyl-L-serine. L-Serine + Acetyl-CoA <=> O-Acetyl-L-serine + CoA (R00586, EC 2.3.1.30). Catalysed by serine O-acetyltransferase: cysE (LG409_14905).
  3'-Phosphoadenylyl sulfate => Adenylyl sulfate. 3'-Phosphoadenylyl sulfate + H2O <=> Adenylyl sulfate + Orthophosphate (R00508, EC 3.1.3.7). Catalysed by 3'(2'), 5'-bisphosphate nucleotidase: cysQ (LG409_06295).
  Thiosulfate => Sulfite. Thiosulfate + Cyanide ion <=> Sulfite + Thiocyanate (R01931, EC 2.8.1.1). Catalysed by thiosulfate/3-mercaptopyruvate sulfurtransferase: LG409_06750.
  L-Homoserine => O-Succinyl-L-homoserine. Succinyl-CoA + L-Homoserine <=> CoA + O-Succinyl-L-homoserine (R01777, EC 2.3.1.46). Catalysed by homoserine O-acetyltransferase/O-succinyltransferase: LG409_14660.

[Other genes on the map]
  cysT (LG409_11555): sulfate/thiosulfate transport system permease protein [K02046]
  cysT (LG409_13365): sulfate/thiosulfate transport system permease protein [K02046]
  cysP (LG409_11550): sulfate/thiosulfate transport system substrate-binding protein [K02048]
